One subsystem of Path2Models BMID000000141239, a genome-scale metabolic model of Clostridium beijerinckii (strain ATCC 51743 / NCIMB 8052): 3 reactions and 9 genes.
The model assigns no subsystems; reactions are grouped by the KEGG pathway of their KEGG reaction, so a group may be only a fragment of its pathway. Arrows are two-way because the pipeline did not curate directions.

1. butanoyl-CoA:acetyl-CoA C-butanoyltransferase, EC 2.3.1.155, 2.3.1.16, 2.3.1.9
   CoA + 3-oxohexanoyl-CoA <=> acetyl-CoA(4-) + butanoyl-CoA  (intracellular)
   Genes: Cbei_0411 or Cbei_3630

2. trans-Hex-2-enoyl-CoA reductase, EC 1.3.1.38, 1.3.1.8
   H(+) + NADPH + trans-hex-2-enoyl-CoA <=> NADP(+) + hexanoyl-CoA  (intracellular)
   Genes: Cbei_0322 or Cbei_2035 or Cbei_2883 or Cbei_4542

3. (S)-Hydroxydecanoyl-CoA hydro-lyase, EC 4.2.1.17, 4.2.1.74
   H2O + trans-dec-2-enoyl-CoA <=> (S)-3-hydroxydecanoyl-CoA  (intracellular)
   Genes: MetaCyc_GHL5_2318_MONOMER or MetaCyc_GHL5_2319_MONOMER or MetaCyc_GHL5_4646_MONOMER

Subsystem: Fatty acid elongation